Lysine biosynthesis in Segatella oris
Subsystem of 28135.5 (emmamglass/ProbioticsAndWomensHealth), a genome-scale metabolic model of Segatella oris. It holds 12 reactions and 11 genes.
The model file names no subsystems; reactions are grouped by the subsystem or pathway that their identifiers have in BiGG, VMH, KEGG or MetaCyc, so a group may be only a fragment of its pathway.
Identifiers like poc:NCTC13071_00912 are KEGG genes, often of other species, which seem to stand in for this genome's matching genes.

- Saccharopine + H2O + NAD <=> NADH + 2-Oxoglutarate + L-Lysine + H+ in the cytosol. N6-(L-1,3-Dicarboxypropyl)-L-Lysine:Nad+ Oxidoreductase (L-Lysine-Forming) (EC 1.5.1.7), encoded by poc:NCTC13071_00912.
- LL-2,6-Diaminopimelate + 2-Oxoglutarate => H2O + L-Glutamate + H+ + tetrahydrodipicolinate in the cytosol. Ll-Dap Aminotransferase (EC 2.6.1.83), encoded by poc:NCTC13071_01270.
- N-acetyl-LL-2,6-diaminopimelate + 2-Oxoglutarate <=> L-Glutamate + L-2-Acetamido-6-oxopimelate in the cytosol. Acetyl-L,L-diaminopimelate aminotransferase (EC 2.6.1.-), no gene assigned.
- H2O + Acetyl-CoA + tetrahydrodipicolinate <=> L-2-Acetamido-6-oxopimelate + CoA in the cytosol. Acetyl-CoA:L-2,3,4,5-tetrahydrodipicolinate N2-acetyltransferase (EC 2.3.1.89), encoded by fsy:FsymDg_1057.
- tetrahydrodipicolinate + NAD <=> Dihydrodipicolinate + NADH + H+ in the cytosol. (S)-2,3,4,5-tetrahydropyridine-2,6-dicarboxylate:NAD(P)+ oxidoreductase (EC 1.3.1.26), encoded by poc:NCTC13071_00493.
- NADP + tetrahydrodipicolinate <=> NADPH + H+ + Dihydrodipicolinate in the cytosol. (S)-2,3,4,5-tetrahydropyridine-2,6-dicarboxylate:NAD(P)+ oxidoreductase (EC 1.3.1.26), encoded by poc:NCTC13071_00493.
- N-acetyl-LL-2,6-diaminopimelate + H2O <=> LL-2,6-Diaminopimelate + Acetate in the cytosol. N6-Acetyl-LL-2,6-diaminoheptanedioate amidohydrolase (EC 3.5.1.47), no gene assigned.
- LL-2,6-Diaminopimelate <=> meso-2,6-Diaminopimelate in the cytosol. LL-2,6-Diaminoheptanedioate 2-epimerase (EC 5.1.1.7), no gene assigned.
- meso-2,6-Diaminopimelate + UDP-N-acetylmuramoyl-L-alanyl-D-glutamate + ATP => UDP-N-acetylmuramoyl-L-alanyl-D-gamma-glutamyl-meso-2-6-diaminopimelate + ADP + Phosphate + H+ in the cytosol. Udp-N-Acetylmuramoyl-L-Alanyl-D-Glutamate:(L)-Meso-2,6-Diaminoheptanedioate Gamma-Ligase (Adp-Forming) (EC 6.3.2.13), encoded by poc:NCTC13071_02624 or smur:BWP33_05770.
- Ala-Ala + ATP + UDP-N-acetylmuramoyl-L-alanyl-D-gamma-glutamyl-meso-2-6-diaminopimelate <=> UDP-N-acetylmuramoyl-L-alanyl-D-glutamyl-6-carboxy-L-lysyl-D-alanyl- D-alanine + ADP + Phosphate + H+ in the cytosol. UDP-N-acetylmuramoyl-L-alanyl-D-glutamyl-meso-2,6-diaminopimeloyl-D-alanyl-D-alanine synthetase (EC 6.3.2.10, 6.3.2.15), encoded by hmo:HM1_1592 or poc:NCTC13071_02556 or net:Neut_0908.
- H+ + meso-2,6-Diaminopimelate => L-Lysine + CO2 in the cytosol. DAP-decarboxylase (EC 4.1.1.20), encoded by poc:NCTC13071_01585.
- H2O + NADP + meso-2,6-Diaminopimelate <=> L-2-Amino-6-oxopimelate + NADPH + NH3 + H+ in the cytosol. meso-2,6-diaminoheptanedioate:NADP+ oxidoreductase (deaminating) (EC 1.4.1.16), encoded by poc:NCTC13071_02708.

Genes: poc:NCTC13071_00493, poc:NCTC13071_02624, smur:BWP33_05770, poc:NCTC13071_01585, hmo:HM1_1592, poc:NCTC13071_02556, net:Neut_0908, fsy:FsymDg_1057, poc:NCTC13071_00912, poc:NCTC13071_01270, poc:NCTC13071_02708